tRNA Charging in Pseudomonas putida KT2440
Subsystem of iJN1411final (janisshin/fitPerturbData), a genome-scale metabolic model of Pseudomonas putida KT2440. It holds 23 reactions and 26 genes.

1. Alanyl tRNA synthetase (ALATRS), EC 6.1.1.7
   L Alanine + ATP + tRNA Ala R → L Alanyl tRNA Ala + AMP + Diphosphate  (cytosol)
   Genes: PP_4474

2. Arginyl tRNA synthetase (ARGTRS), EC 6.1.1.19
   L Arginine + ATP + tRNA Arg R → AMP + L Arginyl tRNA Arg + Diphosphate  (cytosol)
   Genes: PP_5089

3. Aspartyl tRNA synthetase (ASPTRS), EC 6.1.1.12
   L Aspartate + ATP + tRNA Asp R → AMP + L Aspartyl tRNA Asp + Diphosphate  (cytosol)
   Genes: PP_1213

4. Cysteinyl tRNA synthetase (CYSTRS), EC 6.1.1.16
   ATP + L Cysteine + tRNA Cys R → AMP + L Cysteinyl tRNA Cys + Diphosphate  (cytosol)
   Genes: PP_2905

5. glutamyl tRNA Gln amidotransferase (GLNTRAT), EC 6.3.5.7
   ATP + L Glutamine + L Glutamyl tRNA Gln + H2O → ADP + L Glutaminyl tRNA Gln + L Glutamate + H + Phosphate  (cytosol)
   Genes: PP_0930 and PP_0931 and PP_0932

6. Glutamyl tRNA synthetase (GLUTRS), EC 6.1.1.17
   ATP + L Glutamate + tRNA Glu R → AMP + L Glutamyl tRNA Glu + Diphosphate  (cytosol)
   Genes: PP_1977

7. Glutaminyl tRNA synthetase (GLNTRS), EC 6.1.1.18
   ATP + L Glutamine + tRNA Gln R → AMP + L Glutaminyl tRNA Gln + Diphosphate  (cytosol)
   Genes: PP_2904

8. Glycyl tRNA synthetase (GLYTRS), EC 6.1.1.14
   ATP + Glycine + tRNA Gly R → AMP + Glycyl tRNA Gly + Diphosphate  (cytosol)
   Genes: PP_0060 and PP_0061

9. Histidyl tRNA synthetase (HISTRS), EC 6.1.1.21
   ATP + L Histidine + tRNA His R → AMP + L Histidyl tRNA His + Diphosphate  (cytosol)
   Genes: PP_0854

10. Isoleucyl tRNA synthetase (ILETRS), EC 6.1.1.5
   ATP + L Isoleucine + tRNA Ile R → AMP + L Isoleucyl tRNA Ile + Diphosphate  (cytosol)
   Genes: PP_0603

11. Leucyl tRNA synthetase (LEUTRS), EC 6.1.1.4
   ATP + L Leucine + tRNA Leu R → AMP + L Leucyl tRNA Leu + Diphosphate  (cytosol)
   Genes: PP_4794

12. Lysyl tRNA synthetase (LYSTRS), EC 6.1.1.6
   ATP + L Lysine + tRNA Lys R → AMP + L Lysine tRNA Lys + Diphosphate  (cytosol)
   Genes: PP_1496

13. Methionyl tRNA synthetase (METTRS), EC 6.1.1.10
   ATP + L Methionine + tRNA Met R → AMP + L Methionyl tRNA Met + Diphosphate  (cytosol)
   Genes: PP_1097

14. Methionyl tRNA formyltransferase (FMETTRS), EC 2.1.2.9
   10 Formyltetrahydrofolate + L Methionyl tRNA Met → N Formylmethionyl tRNA + H + 5 6 7 8 Tetrahydrofolate  (cytosol)
   Genes: PP_0067

15. Phenylalanyl tRNA synthetase (PHETRS), EC 6.1.1.20
   ATP + L Phenylalanine + tRNA Phe R → AMP + L Phenylalanyl tRNA Phe + Diphosphate  (cytosol)
   Genes: PP_2469 and PP_2470

16. Prolyl tRNA synthetase (PROTRS), EC 6.1.1.15
   ATP + L Proline + tRNA Pro R → AMP + Diphosphate + L Prolyl tRNA Pro  (cytosol)
   Genes: PP_1205

17. Seryl tRNA synthetase (SERTRS), EC 6.1.1.11
   ATP + L Serine + tRNA Ser R → AMP + Diphosphate + L Seryl tRNA Ser  (cytosol)
   Genes: PP_4000

18. Seryl tRNA synthetase selenocystein (SERTRS2), EC 6.1.1.11
   ATP + L Serine + tRNA SeCys R → AMP + Diphosphate + L Seryl tRNA Sec  (cytosol)
   Genes: PP_4000

19. selenocysteine synthase (SELCYSS), EC 2.9.1.1
   Selenophosphate + L Seryl tRNA Sec → H + Phosphate + L Selenocysteinyl tRNA Sec  (cytosol)
   Genes: PP_0493

20. Threonyl tRNA synthetase (THRTRS), EC 6.1.1.3
   ATP + L Threonine + tRNA Thr R → AMP + Diphosphate + L Threonyl tRNA Thr  (cytosol)
   Genes: PP_2465

21. Tryptophanyl tRNA synthetase (TRPTRS), EC 6.1.1.2
   ATP + tRNA Trp R + L Tryptophan → AMP + Diphosphate + L Tryptophanyl tRNA Trp  (cytosol)
   Genes: PP_1311

22. tyrosyl tRNA synthetase (TYRTRS), EC 6.1.1.1
   ATP + tRNA Tyr R + L Tyrosine → AMP + Diphosphate + L Tyrosyl tRNA Tyr  (cytosol)
   Genes: PP_0436

23. Valyl tRNA synthetase (VALTRS), EC 6.1.1.9
   ATP + tRNA Val R + L Valine → AMP + Diphosphate + L Valyl tRNA Val  (cytosol)
   Genes: PP_0977